Path2Models BMID000000141167: Chloroalkane and chloroalkene degradation
Organism: Thermobifida fusca (strain YX)
8 reactions and 7 genes.
The model assigns no subsystems; reactions are grouped by the KEGG pathway of their KEGG reaction, so a group may be only a fragment of its pathway. Arrows are two-way because the pipeline did not curate directions.

reaction | equation | compartment | EC | gene rule | PMID
MNXR15975_i: R05237 | H2O + trans-3-Chloroallyl aldehyde <=> 2 H(+) + 3-chloroacrylate | intracellular | 1.2.1.3 | TFU_RS03705 [Tfu_0744] or TFU_RS12885 [Tfu_2590] | -
MNXR59811_i: R05238 | H2O + cis-3-Chloroallyl aldehyde <=> 2 H(+) + cis-3-Chloroacrylic acid | intracellular | 1.2.1.3 | TFU_RS03705 [Tfu_0744] or TFU_RS12885 [Tfu_2590] | -
MNXR15972_i: trans-3-Chloro-2-propene-1-ol:NAD+ oxidoreductase | H(+) + NADH(2-) + trans-3-Chloroallyl aldehyde <=> 3-chloroprop-2-en-1-ol + NAD(+) | intracellular | 1.1.1.1 | TFU_RS06330 [Tfu_1270] or TFU_RS07370 [Tfu_1489] or TFU_RS13790 [Tfu_2771] | -
MNXR15973_i: cis-3-chloro-2-propene-1-ol:NAD+ oxidoreductase | H(+) + NADH(2-) + cis-3-Chloroallyl aldehyde <=> cis-3-chloroprop-2-en-1-ol + NAD(+) | intracellular | 1.1.1.1 | TFU_RS06330 [Tfu_1270] or TFU_RS07370 [Tfu_1489] or TFU_RS13790 [Tfu_2771] | -
MNXR651_i: Formaldehyde:NAD+ oxidoreductase | H2O + formaldehyde + NAD(+) <=> 2 H(+) + NADH(2-) + formate | intracellular | 1.2.1.22, 1.2.1.24, 1.2.1.3, 1.2.1.32, 1.2.1.46, 1.5.1.12 | TFU_RS15065 [Tfu_3025] | -
MNXR61048_i: toluene dioxygenase | 5 H(+) + 2 formate + 3 Cl(-) + NAD(+) <=> H(+) + NADH(2-) + trichloroethene + 2 H2O + dioxygen | intracellular | 1.14.12.11 | TFU_RS09770 [Tfu_1985] | -
MNXR61047_i: toluene dioxygenase | 4 H(+) + 3 Cl(-) + glyoxylate + NAD(+) <=> H(+) + NADH(2-) + trichloroethene + H2O + dioxygen | intracellular | 1.14.12.11 | TFU_RS09770 [Tfu_1985] | -
MNXR16009_i: Chloroacetaldehyde:NAD+ oxidoreductase | 2 H(+) + NADH(2-) + chloroacetate <=> chloroacetaldehyde + H2O + NAD(+) | intracellular | 1.2.1.-, 1.2.1.3 | TFU_RS03705 [Tfu_0744] or TFU_RS12885 [Tfu_2590] | -

Genes: TFU_RS06330, TFU_RS07370, TFU_RS13790, TFU_RS03705, TFU_RS12885, TFU_RS15065, TFU_RS09770